A KEGG organism pathway
Organism: Rhizobium sp. S41 (Prokaryotes > Bacteria > Alphaproteobacteria > Rhizobium)
The steps and any description are KEGG's general ones. This genome's genes are matched to them by orthology.

[Reaction sequence 1]
1. Pantothenate => D-4'-Phosphopantothenate. ATP + Pantothenate <=> ADP + D-4'-Phosphopantothenate (R03018, EC 2.7.1.33). Catalysed by type I pantothenate kinase: BA939_08930.
2. D-4'-Phosphopantothenate => (R)-4'-Phosphopantothenoyl-L-cysteine. CTP + D-4'-Phosphopantothenate + L-Cysteine <=> CMP + Diphosphate + (R)-4'-Phosphopantothenoyl-L-cysteine (R04231, EC 6.3.2.5). Catalysed by phosphopantothenoylcysteine decarboxylase / phosphopantothenate---cysteine ligase: BA939_10260.
3. (R)-4'-Phosphopantothenoyl-L-cysteine => Pantetheine 4'-phosphate. (R)-4'-Phosphopantothenoyl-L-cysteine <=> Pantetheine 4'-phosphate + CO2 (R03269, EC 4.1.1.36). Catalysed by phosphopantothenoylcysteine decarboxylase / phosphopantothenate---cysteine ligase: BA939_10260.
4. Pantetheine 4'-phosphate <=> Dephospho-CoA. ATP + Pantetheine 4'-phosphate <=> Diphosphate + Dephospho-CoA (R03035, EC 2.7.7.3). Catalysed by pantetheine-phosphate adenylyltransferase: BA939_03025.
5. Dephospho-CoA => CoA. ATP + Dephospho-CoA <=> ADP + CoA (R00130, EC 2.7.1.24). Catalysed by dephospho-CoA kinase: BA939_08765.

[Reaction sequence 2 (genes listed for only part of it)]
1. L-Valine <=> 3-Methyl-2-oxobutanoic acid. L-Valine + 2-Oxoglutarate <=> 3-Methyl-2-oxobutanoic acid + L-Glutamate (R01214, EC 2.6.1.42). Catalysed by branched-chain amino acid aminotransferase: BA939_13565.
2. 3-Methyl-2-oxobutanoic acid => 2-Dehydropantoate. 5,10-Methylenetetrahydrofolate + 3-Methyl-2-oxobutanoic acid + H2O <=> Tetrahydrofolate + 2-Dehydropantoate (R01226, EC 2.1.2.11). Catalysed by 3-methyl-2-oxobutanoate hydroxymethyltransferase: BA939_24615.
3. 2-Dehydropantoate <=> (R)-Pantoate. Reaction R02472. No gene is listed for this step.
4. New starting compound: L-Aspartate => beta-Alanine. Reaction R00489. No gene is listed for this step.
5. (R)-Pantoate + beta-Alanine => Pantothenate. ATP + (R)-Pantoate + beta-Alanine <=> AMP + Diphosphate + Pantothenate (R02473, EC 6.3.2.1). Catalysed by pantoate--beta-alanine ligase: BA939_24620.

[Further reactions]
3-Aminopropanal => beta-Alanine. 3-Aminopropanal + NAD+ + H2O <=> beta-Alanine + NADH + H+ (R00904, EC 1.2.1.3). Catalysed by aldehyde dehydrogenase (NAD+): BA939_16815, BA939_19060.
Pantetheine 4'-phosphate <=> Dephospho-CoA. Dephospho-CoA + H2O <=> Pantetheine 4'-phosphate + AMP (R03036, EC 3.6.1.9). Catalysed by nucleoside triphosphate diphosphatase: BA939_02395.
CoA + Apo-[acyl-carrier protein] => Acyl-carrier protein + Adenosine 3',5'-bisphosphate. CoA + Apo-[acyl-carrier protein] <=> Adenosine 3',5'-bisphosphate + Acyl-carrier protein (R01625, EC 2.7.8.7). Catalysed by holo-[acyl-carrier protein] synthase: BA939_00050; enterobactin synthetase component D / holo-[acyl-carrier protein] synthase: BA939_25265.
Pyruvate => (S)-2-Acetolactate. (S)-2-Acetolactate + CO2 <=> 2 Pyruvate (R00226, EC 2.2.1.6). Catalysed by acetolactate synthase I/II/III large subunit: BA939_04700, BA939_05100; acetolactate synthase I/III small subunit: BA939_04695.
(S)-2-Acetolactate => (R)-2,3-Dihydroxy-3-methylbutanoate. (R)-2,3-Dihydroxy-3-methylbutanoate + NADP+ <=> (S)-2-Acetolactate + NADPH + H+ (R04439, EC 1.1.1.86). Catalysed by ketol-acid reductoisomerase: BA939_04620.
(R)-2,3-Dihydroxy-3-methylbutanoate => 3-Methyl-2-oxobutanoic acid. (R)-2,3-Dihydroxy-3-methylbutanoate <=> 3-Methyl-2-oxobutanoic acid + H2O (R04441, EC 4.2.1.9). Catalysed by dihydroxy-acid dehydratase: BA939_04210.
5,6-Dihydrouracil => 3-Ureidopropionate. 5,6-Dihydrouracil + H2O <=> 3-Ureidopropionate (R02269, EC 3.5.2.2). Catalysed by dihydropyrimidinase: BA939_06350.
3-Ureidopropionate => beta-Alanine. 3-Ureidopropionate + H2O <=> beta-Alanine + CO2 + Ammonia (R00905, EC 3.5.1.6). Catalysed by beta-ureidopropionase / N-carbamoyl-L-amino-acid hydrolase: BA939_06340.
Pantetheine => Pantetheine 4'-phosphate. ATP + Pantetheine <=> ADP + Pantetheine 4'-phosphate (R02971, EC 2.7.1.33). Catalysed by type I pantothenate kinase: BA939_08930.
N-((R)-Pantothenoyl)-L-cysteine => (R)-4'-Phosphopantothenoyl-L-cysteine. ATP + N-((R)-Pantothenoyl)-L-cysteine <=> ADP + (R)-4'-Phosphopantothenoyl-L-cysteine (R04391, EC 2.7.1.33). Catalysed by type I pantothenate kinase: BA939_08930.

[Compounds on the reference map, across all species]
CoA; Pyruvate; L-Aspartate; Adenosine 3',5'-bisphosphate; L-Cysteine; beta-Alanine; Uracil; 3-Methyl-2-oxobutanoic acid; L-Valine; Acyl-carrier protein; 5,6-Dihydrouracil; (R)-Pantoate; Spermine; Pantetheine; Pantothenate; Dephospho-CoA; 2-Dehydropantoate; (R)-4-Dehydropantoate; (R)-3,3-Dimethylmalate; Pantetheine 4'-phosphate; 3-Ureidopropionate; D-4'-Phosphopantothenate; Apo-[acyl-carrier protein]; N-((R)-Pantothenoyl)-L-cysteine; (R)-2,3-Dihydroxy-3-methylbutanoate; (R)-4'-Phosphopantothenoyl-L-cysteine; 3-Aminopropanal; Pantothenol; (S)-2-Acetolactate; (R)-4-Phosphopantoate

This pathway is Pantothenate and CoA biosynthesis - Rhizobium sp. S41.
KEGG pathway rhv00770
Class: Metabolism > Metabolism of cofactors and vitamins

[Modules complete in this genome]
Valine/isoleucine biosynthesis, pyruvate => valine / 2-oxobutanoate => isoleucine (M00019)
Coenzyme A biosynthesis, pantothenate => CoA (M00120)

[Related pathways]
Glycolysis / Gluconeogenesis; Pyrimidine metabolism; Alanine, aspartate and glutamate metabolism; Cysteine and methionine metabolism; Arginine and proline metabolism; beta-Alanine metabolism; Propanoate metabolism
